A KEGG organism pathway
Organism: Arthrobacter sp. 'calajunan' LS16 (Prokaryotes > Bacteria > Actinomycetota > Arthrobacter)
The steps and any description are KEGG's general ones. This genome's genes are matched to them by orthology.
Only part of this genome's gene assignments is listed here. (part 1 of 6)

## Reaction sequence 1
(1) beta-D-Glucose 6-phosphate <=> D-Glucono-1,5-lactone 6-phosphate. beta-D-Glucose 6-phosphate + NADP+ <=> D-Glucono-1,5-lactone 6-phosphate + NADPH + H+ (R02736, EC 1.1.1.363, 1.1.1.49). Catalysed by glucose-6-phosphate 1-dehydrogenase: AFL94_09975. Alternatively: beta-D-Glucose 6-phosphate + NAD+ <=> D-Glucono-1,5-lactone 6-phosphate + NADH + H+ (R10907, EC 1.1.1.363). Catalysed by glucose-6-phosphate 1-dehydrogenase: AFL94_09975.
(2) D-Glucono-1,5-lactone 6-phosphate <=> 6-Phospho-D-gluconate. D-Glucono-1,5-lactone 6-phosphate + H2O <=> 6-Phospho-D-gluconate (R02035, EC 3.1.1.31). Catalysed by 6-phosphogluconolactonase: AFL94_09985.
(3) 6-Phospho-D-gluconate <=> D-Ribulose 5-phosphate. 6-Phospho-D-gluconate + NADP+ <=> D-Ribulose 5-phosphate + CO2 + NADPH + H+ (R01528, EC 1.1.1.44). Catalysed by 6-phosphogluconate dehydrogenase: AFL94_07740. Alternatively: 6-Phospho-D-gluconate + NAD+ <=> D-Ribulose 5-phosphate + CO2 + NADH + H+ (R10221, EC 1.1.1.343). Catalysed by 6-phosphogluconate dehydrogenase: AFL94_07740.
(4) D-Ribulose 5-phosphate <=> D-Xylulose 5-phosphate (R01529, EC 5.1.3.1). Catalysed by ribulose-phosphate 3-epimerase: AFL94_10370.
(5) From the product of step 3: D-Ribulose 5-phosphate <=> D-Ribose 5-phosphate. D-Ribose 5-phosphate <=> D-Ribulose 5-phosphate (R01056, EC 5.3.1.6). Catalysed by ribose 5-phosphate isomerase B: AFL94_09795.
(6) D-Ribose 5-phosphate + D-Xylulose 5-phosphate <=> Sedoheptulose 7-phosphate + D-Glyceraldehyde 3-phosphate. Sedoheptulose 7-phosphate + D-Glyceraldehyde 3-phosphate <=> D-Ribose 5-phosphate + D-Xylulose 5-phosphate (R01641, EC 2.2.1.1). Catalysed by transketolase: AFL94_09960.
(7) Sedoheptulose 7-phosphate + D-Glyceraldehyde 3-phosphate <=> D-Erythrose 4-phosphate + D-Fructose 6-phosphate (R08575, EC 2.2.1.2). Catalysed by transaldolase: AFL94_09965.
(8) D-Erythrose 4-phosphate + D-Xylulose 5-phosphate <=> D-Fructose 6-phosphate + D-Glyceraldehyde 3-phosphate. D-Fructose 6-phosphate + D-Glyceraldehyde 3-phosphate <=> D-Erythrose 4-phosphate + D-Xylulose 5-phosphate (R01067, EC 2.2.1.1). Catalysed by transketolase: AFL94_09960.
(9) D-Fructose 6-phosphate <=> alpha-D-Glucose 6-phosphate. alpha-D-Glucose 6-phosphate <=> D-Fructose 6-phosphate (R13199, EC 5.3.1.9). Catalysed by glucose-6-phosphate isomerase: AFL94_09970.
(10) alpha-D-Glucose 6-phosphate <=> beta-D-Glucose 6-phosphate (R02739, EC 5.3.1.9). Catalysed by glucose-6-phosphate isomerase: AFL94_09970.

## Reaction sequence 2
(1) Pyruvate <=> (S)-2-Acetolactate. (S)-2-Acetolactate + CO2 <=> 2 Pyruvate (R00226, EC 2.2.1.6). Catalysed by acetolactate synthase I/II/III large subunit: AFL94_00780, AFL94_01195, AFL94_02785, AFL94_04985, AFL94_06930, AFL94_15625; acetolactate synthase I/III small subunit: AFL94_06935.
(2) (S)-2-Acetolactate <=> 3-Hydroxy-3-methyl-2-oxobutanoic acid (R05071, EC 1.1.1.86). Catalysed by ketol-acid reductoisomerase: AFL94_06940.
(3) 3-Hydroxy-3-methyl-2-oxobutanoic acid => (R)-2,3-Dihydroxy-3-methylbutanoate. (R)-2,3-Dihydroxy-3-methylbutanoate + NADP+ <=> 3-Hydroxy-3-methyl-2-oxobutanoic acid + NADPH + H+ (R04440, EC 1.1.1.86). Catalysed by ketol-acid reductoisomerase: AFL94_06940.
- Alternative to steps 2-3: (S)-2-Acetolactate => (R)-2,3-Dihydroxy-3-methylbutanoate. (R)-2,3-Dihydroxy-3-methylbutanoate + NADP+ <=> (S)-2-Acetolactate + NADPH + H+ (R04439, EC 1.1.1.86). Catalysed by ketol-acid reductoisomerase: AFL94_06940.
(4) (R)-2,3-Dihydroxy-3-methylbutanoate <=> 3-Methyl-2-oxobutanoic acid. (R)-2,3-Dihydroxy-3-methylbutanoate <=> 3-Methyl-2-oxobutanoic acid + H2O (R04441, EC 4.2.1.9). Catalysed by dihydroxy-acid dehydratase: AFL94_06510, AFL94_06925.
(5) 3-Methyl-2-oxobutanoic acid <=> L-Valine. L-Valine + 2-Oxoglutarate <=> 3-Methyl-2-oxobutanoic acid + L-Glutamate (R01214, EC 2.6.1.42). Catalysed by branched-chain amino acid aminotransferase: AFL94_07215.
(6) New starting compound: 2-Oxobutanoate <=> (S)-2-Aceto-2-hydroxybutanoate. Pyruvate + 2-Oxobutanoate <=> (S)-2-Aceto-2-hydroxybutanoate + CO2 (R08648, EC 2.2.1.6). Catalysed by acetolactate synthase I/II/III large subunit: AFL94_00780, AFL94_01195, AFL94_02785, AFL94_04985, AFL94_06930, AFL94_15625; acetolactate synthase I/III small subunit: AFL94_06935.
(7) (S)-2-Aceto-2-hydroxybutanoate <=> (R)-3-Hydroxy-3-methyl-2-oxopentanoate (R05069, EC 1.1.1.86). Catalysed by ketol-acid reductoisomerase: AFL94_06940.
(8) (R)-3-Hydroxy-3-methyl-2-oxopentanoate => (R)-2,3-Dihydroxy-3-methylpentanoate. (R)-2,3-Dihydroxy-3-methylpentanoate + NADP+ <=> (R)-3-Hydroxy-3-methyl-2-oxopentanoate + NADPH + H+ (R05068, EC 1.1.1.86). Catalysed by ketol-acid reductoisomerase: AFL94_06940.
(9) (R)-2,3-Dihydroxy-3-methylpentanoate <=> (S)-3-Methyl-2-oxopentanoic acid. (R)-2,3-Dihydroxy-3-methylpentanoate <=> (S)-3-Methyl-2-oxopentanoic acid + H2O (R05070, EC 4.2.1.9). Catalysed by dihydroxy-acid dehydratase: AFL94_06510, AFL94_06925.
(10) (S)-3-Methyl-2-oxopentanoic acid <=> L-Isoleucine. L-Isoleucine + 2-Oxoglutarate <=> (S)-3-Methyl-2-oxopentanoic acid + L-Glutamate (R02199, EC 2.6.1.42). Catalysed by branched-chain amino acid aminotransferase: AFL94_07215.

## Reaction sequence 3
(1) 5-Phospho-alpha-D-ribose 1-diphosphate + L-Glutamine <=> 5-Phosphoribosylamine. 5-Phosphoribosylamine + Diphosphate + L-Glutamate <=> L-Glutamine + 5-Phospho-alpha-D-ribose 1-diphosphate + H2O (R01072, EC 2.4.2.14). Catalysed by amidophosphoribosyltransferase: AFL94_12925.
(2) 5-Phosphoribosylamine <=> 5'-Phosphoribosylglycinamide. ATP + 5-Phosphoribosylamine + Glycine <=> ADP + Orthophosphate + 5'-Phosphoribosylglycinamide (R04144, EC 6.3.4.13). Catalysed by phosphoribosylamine---glycine ligase: AFL94_12905.
(3) 5'-Phosphoribosylglycinamide <=> 5'-Phosphoribosyl-N-formylglycinamide. 10-Formyltetrahydrofolate + 5'-Phosphoribosylglycinamide <=> Tetrahydrofolate + 5'-Phosphoribosyl-N-formylglycinamide (R04325, EC 2.1.2.2). Catalysed by phosphoribosylglycinamide formyltransferase 1: AFL94_02975.
(4) 5'-Phosphoribosyl-N-formylglycinamide <=> 2-(Formamido)-N1-(5'-phosphoribosyl)acetamidine. ATP + 5'-Phosphoribosyl-N-formylglycinamide + L-Glutamine + H2O <=> ADP + Orthophosphate + 2-(Formamido)-N1-(5'-phosphoribosyl)acetamidine + L-Glutamate (R04463, EC 6.3.5.3). Catalysed by phosphoribosylformylglycinamidine synthase subunit PurS: AFL94_01490; phosphoribosylformylglycinamidine synthase subunit PurQ / glutaminase: AFL94_01485; phosphoribosylformylglycinamidine synthase subunit PurL: AFL94_01480.
(5) 2-(Formamido)-N1-(5'-phosphoribosyl)acetamidine <=> Aminoimidazole ribotide. ATP + 2-(Formamido)-N1-(5'-phosphoribosyl)acetamidine <=> ADP + Orthophosphate + Aminoimidazole ribotide (R04208, EC 6.3.3.1). Catalysed by phosphoribosylformylglycinamidine cyclo-ligase: AFL94_12930.
(6) Aminoimidazole ribotide <=> 5-Carboxyamino-1-(5-phospho-D-ribosyl)imidazole. ATP + Aminoimidazole ribotide + HCO3- <=> ADP + Orthophosphate + 5-Carboxyamino-1-(5-phospho-D-ribosyl)imidazole (R07404, EC 6.3.4.18). Catalysed by 5-(carboxyamino)imidazole ribonucleotide synthase: AFL94_03660.
(7) 5-Carboxyamino-1-(5-phospho-D-ribosyl)imidazole <=> 1-(5-Phospho-D-ribosyl)-5-amino-4-imidazolecarboxylate (R07405, EC 5.4.99.18). Catalysed by 5-(carboxyamino)imidazole ribonucleotide mutase: AFL94_03655.
(8) 1-(5-Phospho-D-ribosyl)-5-amino-4-imidazolecarboxylate <=> 1-(5'-Phosphoribosyl)-5-amino-4-(N-succinocarboxamide)-imidazole. ATP + 1-(5-Phospho-D-ribosyl)-5-amino-4-imidazolecarboxylate + L-Aspartate <=> ADP + Orthophosphate + 1-(5'-Phosphoribosyl)-5-amino-4-(N-succinocarboxamide)-imidazole (R04591, EC 6.3.2.6). Catalysed by phosphoribosylaminoimidazole-succinocarboxamide synthase: AFL94_12900.
(9) 1-(5'-Phosphoribosyl)-5-amino-4-(N-succinocarboxamide)-imidazole <=> 1-(5'-Phosphoribosyl)-5-amino-4-imidazolecarboxamide. 1-(5'-Phosphoribosyl)-5-amino-4-(N-succinocarboxamide)-imidazole <=> Fumarate + 1-(5'-Phosphoribosyl)-5-amino-4-imidazolecarboxamide (R04559, EC 4.3.2.2). Catalysed by adenylosuccinate lyase: AFL94_14730.
(10) 1-(5'-Phosphoribosyl)-5-amino-4-imidazolecarboxamide <=> 1-(5'-Phosphoribosyl)-5-formamido-4-imidazolecarboxamide. 10-Formyltetrahydrofolate + 1-(5'-Phosphoribosyl)-5-amino-4-imidazolecarboxamide <=> Tetrahydrofolate + 1-(5'-Phosphoribosyl)-5-formamido-4-imidazolecarboxamide (R04560, EC 2.1.2.3). Catalysed by phosphoribosylaminoimidazolecarboxamide formyltransferase / IMP cyclohydrolase: purH (AFL94_03020).
(11) 1-(5'-Phosphoribosyl)-5-formamido-4-imidazolecarboxamide <=> IMP. IMP + H2O <=> 1-(5'-Phosphoribosyl)-5-formamido-4-imidazolecarboxamide (R01127, EC 3.5.4.10). Catalysed by phosphoribosylaminoimidazolecarboxamide formyltransferase / IMP cyclohydrolase: purH.

## Reaction sequence 4
(1) alpha-D-Glucose <=> alpha-D-Glucose 6-phosphate. ATP + alpha-D-Glucose <=> ADP + alpha-D-Glucose 6-phosphate (R01786, EC 2.7.1.2). Catalysed by glucokinase: AFL94_04230, AFL94_16245, AFL94_16760. Alternatively: Polyphosphate + alpha-D-Glucose <=> Polyphosphate + alpha-D-Glucose 6-phosphate (R02189, EC 2.7.1.63). Catalysed by polyphosphate glucokinase: AFL94_13895.
(2) alpha-D-Glucose 6-phosphate <=> D-Fructose 6-phosphate. Reaction R13199 (AFL94_09970), as in step 9 of reaction sequence 1.
(3) D-Fructose 6-phosphate <=> D-Fructose 1,6-bisphosphate. ATP + D-Fructose 6-phosphate <=> ADP + D-Fructose 1,6-bisphosphate (R00756, EC 2.7.1.11). Catalysed by ATP-dependent phosphofructokinase / diphosphate-dependent phosphofructokinase: AFL94_12230.
(4) D-Fructose 1,6-bisphosphate <=> Glycerone phosphate + D-Glyceraldehyde 3-phosphate (R01068, EC 4.1.2.13). Catalysed by fructose-bisphosphate aldolase, class II: AFL94_01015, AFL94_04240.
(5) Glycerone phosphate <=> D-Glyceraldehyde 3-phosphate. D-Glyceraldehyde 3-phosphate <=> Glycerone phosphate (R01015, EC 5.3.1.1). Catalysed by triosephosphate isomerase (TIM): AFL94_10010.
(6) D-Glyceraldehyde 3-phosphate <=> 3-Phospho-D-glyceroyl phosphate. D-Glyceraldehyde 3-phosphate + Orthophosphate + NAD+ <=> 3-Phospho-D-glyceroyl phosphate + NADH + H+ (R01061, EC 1.2.1.12). Catalysed by glyceraldehyde 3-phosphate dehydrogenase (phosphorylating): AFL94_07655, AFL94_10020.
(7) 3-Phospho-D-glyceroyl phosphate <=> 3-Phospho-D-glycerate. ATP + 3-Phospho-D-glycerate <=> ADP + 3-Phospho-D-glyceroyl phosphate (R01512, EC 2.7.2.3). Catalysed by phosphoglycerate kinase: pgk (AFL94_10015).
(8) 3-Phospho-D-glycerate <=> 2-Phospho-D-glycerate. 2-Phospho-D-glycerate <=> 3-Phospho-D-glycerate (R01518, EC 5.4.2.11). Catalysed by 2,3-bisphosphoglycerate-dependent phosphoglycerate mutase: AFL94_02415.
(9) 2-Phospho-D-glycerate <=> Phosphoenolpyruvate. 2-Phospho-D-glycerate <=> Phosphoenolpyruvate + H2O (R00658, EC 4.2.1.11). Catalysed by enolase 1/2/3: eno (AFL94_03495).
(10) Phosphoenolpyruvate <=> Pyruvate. ATP + Pyruvate <=> ADP + Phosphoenolpyruvate (R00200, EC 2.7.1.40). Catalysed by pyruvate kinase: AFL94_10270.

## Reaction sequence 5
(1) 5-Phospho-alpha-D-ribose 1-diphosphate <=> 1-(5-Phospho-D-ribosyl)-ATP. 1-(5-Phospho-D-ribosyl)-ATP + Diphosphate <=> ATP + 5-Phospho-alpha-D-ribose 1-diphosphate (R01071, EC 2.4.2.17). Catalysed by ATP phosphoribosyltransferase: AFL94_10335.
(2) 1-(5-Phospho-D-ribosyl)-ATP <=> Phosphoribosyl-AMP. 1-(5-Phospho-D-ribosyl)-ATP + H2O <=> Phosphoribosyl-AMP + Diphosphate (R04035, EC 3.6.1.31). Catalysed by phosphoribosyl-ATP pyrophosphohydrolase: hisE (AFL94_10340).
(3) Phosphoribosyl-AMP <=> 5-(5-Phospho-D-ribosylaminoformimino)-1-(5-phosphoribosyl)-imidazole-4-carboxamide. Phosphoribosyl-AMP + H2O <=> 5-(5-Phospho-D-ribosylaminoformimino)-1-(5-phosphoribosyl)-imidazole-4-carboxamide (R04037, EC 3.5.4.19). Catalysed by phosphoribosyl-AMP cyclohydrolase: AFL94_10320.
(4) 5-(5-Phospho-D-ribosylaminoformimino)-1-(5-phosphoribosyl)-imidazole-4-carboxamide <=> N-(5'-Phospho-D-1'-ribulosylformimino)-5-amino-1-(5''-phospho-D-ribosyl)-4-imidazolecarboxamide (R04640, EC 5.3.1.16). Catalysed by phosphoribosyl isomerase A: AFL94_05285.
(5) N-(5'-Phospho-D-1'-ribulosylformimino)-5-amino-1-(5''-phospho-D-ribosyl)-4-imidazolecarboxamide <=> D-erythro-1-(Imidazol-4-yl)glycerol 3-phosphate. N-(5'-Phospho-D-1'-ribulosylformimino)-5-amino-1-(5''-phospho-D-ribosyl)-4-imidazolecarboxamide + L-Glutamine <=> D-erythro-1-(Imidazol-4-yl)glycerol 3-phosphate + 1-(5'-Phosphoribosyl)-5-amino-4-imidazolecarboxamide + L-Glutamate (R04558, EC 4.3.2.10). Catalysed by imidazole glycerol-phosphate synthase subunit HisF: AFL94_10330; imidazole glycerol-phosphate synthase subunit HisH: AFL94_05280.
(6) D-erythro-1-(Imidazol-4-yl)glycerol 3-phosphate <=> 3-(Imidazol-4-yl)-2-oxopropyl phosphate. D-erythro-1-(Imidazol-4-yl)glycerol 3-phosphate <=> 3-(Imidazol-4-yl)-2-oxopropyl phosphate + H2O (R03457, EC 4.2.1.19). Catalysed by imidazoleglycerol-phosphate dehydratase: AFL94_05275.
(7) 3-(Imidazol-4-yl)-2-oxopropyl phosphate <=> L-Histidinol phosphate. L-Histidinol phosphate + 2-Oxoglutarate <=> 3-(Imidazol-4-yl)-2-oxopropyl phosphate + L-Glutamate (R03243, EC 2.6.1.9). Catalysed by histidinol-phosphate aminotransferase: AFL94_05270, AFL94_09450, AFL94_14710.
(8) L-Histidinol phosphate <=> L-Histidinol. L-Histidinol phosphate + H2O <=> L-Histidinol + Orthophosphate (R03013, EC 3.1.3.15). Catalysed by histidinol-phosphatase: AFL94_05815.
(9) L-Histidinol <=> L-Histidinal. L-Histidinol + NAD+ <=> L-Histidinal + NADH + H+ (R03012, EC 1.1.1.23). Catalysed by histidinol dehydrogenase: AFL94_10830.
(10) L-Histidinal <=> L-Histidine. L-Histidinal + H2O + NAD+ <=> L-Histidine + NADH + H+ (R01163, EC 1.1.1.23). Catalysed by histidinol dehydrogenase: AFL94_10830.

## Reaction sequence 6
(1) L-Aspartate <=> 4-Phospho-L-aspartate. ATP + L-Aspartate <=> ADP + 4-Phospho-L-aspartate (R00480, EC 2.7.2.4). Catalysed by aspartate kinase: AFL94_01550.
(2) 4-Phospho-L-aspartate <=> L-Aspartate 4-semialdehyde. L-Aspartate 4-semialdehyde + Orthophosphate + NADP+ <=> 4-Phospho-L-aspartate + NADPH + H+ (R02291, EC 1.2.1.11). Catalysed by aspartate-semialdehyde dehydrogenase: AFL94_12290.
(3) L-Aspartate 4-semialdehyde <=> (2S,4S)-4-Hydroxy-2,3,4,5-tetrahydrodipicolinate. L-Aspartate 4-semialdehyde + Pyruvate <=> (2S,4S)-4-Hydroxy-2,3,4,5-tetrahydrodipicolinate + H2O (R10147, EC 4.3.3.7). Catalysed by 4-hydroxy-tetrahydrodipicolinate synthase: AFL94_05150, AFL94_16250.
(4) (2S,4S)-4-Hydroxy-2,3,4,5-tetrahydrodipicolinate <=> 2,3,4,5-Tetrahydrodipicolinate. 2,3,4,5-Tetrahydrodipicolinate + NAD+ + H2O <=> (2S,4S)-4-Hydroxy-2,3,4,5-tetrahydrodipicolinate + NADH + H+ (R04198, EC 1.17.1.8). Catalysed by 4-hydroxy-tetrahydrodipicolinate reductase: AFL94_05135. Alternatively: 2,3,4,5-Tetrahydrodipicolinate + NADP+ + H2O <=> (2S,4S)-4-Hydroxy-2,3,4,5-tetrahydrodipicolinate + NADPH + H+ (R04199, EC 1.17.1.8). Catalysed by 4-hydroxy-tetrahydrodipicolinate reductase: AFL94_05135.
(5) 2,3,4,5-Tetrahydrodipicolinate <=> N-Succinyl-2-L-amino-6-oxoheptanedioate. Succinyl-CoA + 2,3,4,5-Tetrahydrodipicolinate + H2O <=> CoA + N-Succinyl-2-L-amino-6-oxoheptanedioate (R04365, EC 2.3.1.117). Catalysed by 2,3,4,5-tetrahydropyridine-2,6-dicarboxylate N-succinyltransferase: AFL94_11420.
(6) N-Succinyl-2-L-amino-6-oxoheptanedioate <=> N-Succinyl-LL-2,6-diaminoheptanedioate. N-Succinyl-LL-2,6-diaminoheptanedioate + 2-Oxoglutarate <=> N-Succinyl-2-L-amino-6-oxoheptanedioate + L-Glutamate (R04475, EC 2.6.1.17). Catalysed by acetylornithine/N-succinyldiaminopimelate aminotransferase: argD (AFL94_05410); N-succinyldiaminopimelate aminotransferase: AFL94_07335.
(7) N-Succinyl-LL-2,6-diaminoheptanedioate <=> LL-2,6-Diaminoheptanedioate. N-Succinyl-LL-2,6-diaminoheptanedioate + H2O <=> Succinate + LL-2,6-Diaminoheptanedioate (R02734, EC 3.5.1.18). Catalysed by succinyl-diaminopimelate desuccinylase: AFL94_11415.
(8) LL-2,6-Diaminoheptanedioate <=> meso-2,6-Diaminoheptanedioate (R02735, EC 5.1.1.7). Catalysed by diaminopimelate epimerase: AFL94_05240.
(9) meso-2,6-Diaminoheptanedioate <=> L-Lysine. meso-2,6-Diaminoheptanedioate <=> L-Lysine + CO2 (R00451, EC 4.1.1.20). Catalysed by diaminopimelate decarboxylase: AFL94_05930.

## Reaction sequence 7
(1) Oxaloacetate <=> Phosphoenolpyruvate. GTP + Oxaloacetate <=> GDP + Phosphoenolpyruvate + CO2 (R00431, EC 4.1.1.32). Catalysed by phosphoenolpyruvate carboxykinase (GTP): AFL94_02280. Alternatively: ITP + Oxaloacetate <=> IDP + Phosphoenolpyruvate + CO2 (R00726, EC 4.1.1.32). Catalysed by phosphoenolpyruvate carboxykinase (GTP): AFL94_02280.
(2) Phosphoenolpyruvate <=> 2-Phospho-D-glycerate. Reaction R00658 (eno), as in step 9 of reaction sequence 4.
(3) 2-Phospho-D-glycerate <=> 3-Phospho-D-glycerate. Reaction R01518 (AFL94_02415), as in step 8 of reaction sequence 4.
(4) 3-Phospho-D-glycerate <=> 3-Phospho-D-glyceroyl phosphate. Reaction R01512 (pgk), as in step 7 of reaction sequence 4.
(5) 3-Phospho-D-glyceroyl phosphate <=> D-Glyceraldehyde 3-phosphate. Reaction R01061 (AFL94_07655, AFL94_10020), as in step 6 of reaction sequence 4.
(6) D-Glyceraldehyde 3-phosphate <=> Glycerone phosphate. Reaction R01015 (AFL94_10010), as in step 5 of reaction sequence 4.
(7) Glycerone phosphate + D-Glyceraldehyde 3-phosphate <=> D-Fructose 1,6-bisphosphate. Reaction R01068 (AFL94_01015, AFL94_04240), as in step 4 of reaction sequence 4.
(8) D-Fructose 1,6-bisphosphate <=> D-Fructose 6-phosphate. D-Fructose 1,6-bisphosphate + H2O <=> D-Fructose 6-phosphate + Orthophosphate (R00762, EC 3.1.3.11). Catalysed by fructose-1,6-bisphosphatase II: AFL94_03640.

## Reaction sequence 8 (genes listed for only part of it)
(1) L-Aspartate <=> 4-Phospho-L-aspartate. Reaction R00480 (AFL94_01550), as in step 1 of reaction sequence 6.
(2) 4-Phospho-L-aspartate <=> L-Aspartate 4-semialdehyde. Reaction R02291 (AFL94_12290), as in step 2 of reaction sequence 6.
(3) L-Aspartate 4-semialdehyde <=> L-Homoserine. L-Homoserine + NAD+ <=> L-Aspartate 4-semialdehyde + NADH + H+ (R01773, EC 1.1.1.3). Catalysed by homoserine dehydrogenase: AFL94_05935. Alternatively: L-Homoserine + NADP+ <=> L-Aspartate 4-semialdehyde + NADPH + H+ (R01775, EC 1.1.1.3). Catalysed by homoserine dehydrogenase: AFL94_05935.
(4) L-Homoserine <=> O-Succinyl-L-homoserine. Succinyl-CoA + L-Homoserine <=> CoA + O-Succinyl-L-homoserine (R01777, EC 2.3.1.46). Catalysed by homoserine O-acetyltransferase/O-succinyltransferase: AFL94_04300.
(5) O-Succinyl-L-homoserine <=> L-Cystathionine. O-Succinyl-L-homoserine + L-Cysteine <=> L-Cystathionine + Succinate (R03260, EC 2.5.1.48). Catalysed by cystathionine gamma-synthase: AFL94_02405, AFL94_03210, AFL94_12365.
(6) From the product of step 3: L-Homoserine <=> O-Phospho-L-homoserine. ATP + L-Homoserine <=> ADP + O-Phospho-L-homoserine (R01771, EC 2.7.1.39). Catalysed by homoserine kinase: AFL94_05945.
(7) O-Phospho-L-homoserine <=> L-Cystathionine. Reaction R13363.
(8) L-Cystathionine <=> L-Homocysteine. L-Cystathionine + H2O <=> L-Homocysteine + Ammonia + Pyruvate (R01286, EC 4.4.1.13). Catalysed by cysteine-S-conjugate beta-lyase: AFL94_03775.
(9) L-Homocysteine <=> L-Methionine. 5-Methyltetrahydropteroyltri-L-glutamate + L-Homocysteine <=> Tetrahydropteroyltri-L-glutamate + L-Methionine (R04405, EC 2.1.1.14). Catalysed by 5-methyltetrahydropteroyltriglutamate--homocysteine methyltransferase: AFL94_03190.

## Reaction sequence 9
(1) D-Glyceraldehyde 3-phosphate + Pyruvate <=> 1-Deoxy-D-xylulose 5-phosphate. Pyruvate + D-Glyceraldehyde 3-phosphate <=> 1-Deoxy-D-xylulose 5-phosphate + CO2 (R05636, EC 2.2.1.7). Catalysed by 1-deoxy-D-xylulose-5-phosphate synthase: AFL94_10555.
(2) 1-Deoxy-D-xylulose 5-phosphate <=> 2-C-Methyl-D-erythritol 4-phosphate. 2-C-Methyl-D-erythritol 4-phosphate + NADP+ <=> 1-Deoxy-D-xylulose 5-phosphate + NADPH + H+ (R05688, EC 1.1.1.267). Catalysed by 1-deoxy-D-xylulose-5-phosphate reductoisomerase: AFL94_04620.
(3) 2-C-Methyl-D-erythritol 4-phosphate <=> 4-(Cytidine 5'-diphospho)-2-C-methyl-D-erythritol. 2-C-Methyl-D-erythritol 4-phosphate + CTP <=> 4-(Cytidine 5'-diphospho)-2-C-methyl-D-erythritol + Diphosphate (R05633, EC 2.7.7.60). Catalysed by 2-C-methyl-D-erythritol 4-phosphate cytidylyltransferase / 2-C-methyl-D-erythritol 2,4-cyclodiphosphate synthase: AFL94_02450.
(4) 4-(Cytidine 5'-diphospho)-2-C-methyl-D-erythritol <=> 2-Phospho-4-(cytidine 5'-diphospho)-2-C-methyl-D-erythritol. 4-(Cytidine 5'-diphospho)-2-C-methyl-D-erythritol + ATP <=> 2-Phospho-4-(cytidine 5'-diphospho)-2-C-methyl-D-erythritol + ADP (R05634, EC 2.7.1.148). Catalysed by 4-diphosphocytidyl-2-C-methyl-D-erythritol kinase: AFL94_03760.
(5) 2-Phospho-4-(cytidine 5'-diphospho)-2-C-methyl-D-erythritol <=> 2-C-Methyl-D-erythritol 2,4-cyclodiphosphate. 2-Phospho-4-(cytidine 5'-diphospho)-2-C-methyl-D-erythritol <=> 2-C-Methyl-D-erythritol 2,4-cyclodiphosphate + CMP (R05637, EC 4.6.1.12). Catalysed by 2-C-methyl-D-erythritol 4-phosphate cytidylyltransferase / 2-C-methyl-D-erythritol 2,4-cyclodiphosphate synthase: AFL94_02450.
(6) 2-C-Methyl-D-erythritol 2,4-cyclodiphosphate <=> 1-Hydroxy-2-methyl-2-butenyl 4-diphosphate. 2-C-Methyl-D-erythritol 2,4-cyclodiphosphate + 2 Reduced ferredoxin <=> 1-Hydroxy-2-methyl-2-butenyl 4-diphosphate + H2O + 2 Oxidized ferredoxin (R08689, EC 1.17.7.1). Catalysed by (E)-4-hydroxy-3-methylbut-2-enyl-diphosphate synthase: AFL94_04645. Alternatively: 1-Hydroxy-2-methyl-2-butenyl 4-diphosphate + H2O + Oxidized flavodoxin <=> 2-C-Methyl-D-erythritol 2,4-cyclodiphosphate + Reduced flavodoxin (R10859, EC 1.17.7.3). Catalysed by (E)-4-hydroxy-3-methylbut-2-enyl-diphosphate synthase: AFL94_04645.
(7) 1-Hydroxy-2-methyl-2-butenyl 4-diphosphate <=> Isopentenyl diphosphate. 1-Hydroxy-2-methyl-2-butenyl 4-diphosphate + 2 Reduced ferredoxin + 2 H+ <=> Isopentenyl diphosphate + 2 Oxidized ferredoxin + H2O (R05884, EC 1.17.7.4). Catalysed by 4-hydroxy-3-methylbut-2-en-1-yl diphosphate reductase: AFL94_11685.
(8) Isopentenyl diphosphate <=> Dimethylallyl diphosphate (R01123, EC 5.3.3.2). Catalysed by isopentenyl-diphosphate Delta-isomerase: AFL94_06890.

## Reaction sequence 10
(1) ADP <=> dADP. dADP + Thioredoxin disulfide + H2O <=> Thioredoxin + ADP (R02017, EC 1.17.4.1). Catalysed by ribonucleoside-diphosphate reductase alpha chain: AFL94_09330; ribonucleoside-diphosphate reductase beta chain: AFL94_09325.
(2) dADP <=> dATP. ATP + dADP <=> ADP + dATP (R01137, EC 2.7.4.6). Catalysed by nucleoside-diphosphate kinase: AFL94_09600.
(3) New starting compound: GDP <=> dGDP. dGDP + Thioredoxin disulfide + H2O <=> GDP + Thioredoxin (R02019, EC 1.17.4.1). Catalysed by ribonucleoside-diphosphate reductase alpha chain: AFL94_09330; ribonucleoside-diphosphate reductase beta chain: AFL94_09325.
(4) dGDP <=> dGTP. ATP + dGDP <=> ADP + dGTP (R01857, EC 2.7.4.6). Catalysed by nucleoside-diphosphate kinase: AFL94_09600.
(5) New starting compound: CDP <=> dCDP. dCDP + Thioredoxin disulfide + H2O <=> Thioredoxin + CDP (R02024, EC 1.17.4.1). Catalysed by ribonucleoside-diphosphate reductase alpha chain: AFL94_09330; ribonucleoside-diphosphate reductase beta chain: AFL94_09325.
(6) dCDP <=> dCTP. ATP + dCDP <=> ADP + dCTP (R02326, EC 2.7.4.6). Catalysed by nucleoside-diphosphate kinase: AFL94_09600.
(7) New starting compound: UDP <=> dUDP. dUDP + Thioredoxin disulfide + H2O <=> Thioredoxin + UDP (R02018, EC 1.17.4.1). Catalysed by ribonucleoside-diphosphate reductase alpha chain: AFL94_09330; ribonucleoside-diphosphate reductase beta chain: AFL94_09325.
(8) dUDP <=> dUTP. ATP + dUDP <=> ADP + dUTP (R02331, EC 2.7.4.6). Catalysed by nucleoside-diphosphate kinase: AFL94_09600.

## Reaction sequence 11
(1) Oxaloacetate + Acetyl-CoA <=> Citrate. Citrate + CoA <=> Acetyl-CoA + H2O + Oxaloacetate (R00351, EC 2.3.3.1, 2.3.3.5). Catalysed by citrate synthase: AFL94_11430; 2-methylcitrate synthase: AFL94_05535.
(2) Citrate <=> Isocitrate. Citrate <=> cis-Aconitate + H2O (R01325, EC 4.2.1.3). Catalysed by aconitate hydratase: acnA (AFL94_10600). Then: Isocitrate <=> cis-Aconitate + H2O (R01900, EC 4.2.1.3). Catalysed by aconitate hydratase: acnA. Alternatively: Citrate <=> Isocitrate (R01324, EC 4.2.1.3). Catalysed by aconitate hydratase: acnA.
(3) Isocitrate <=> 2-Oxoglutarate. Isocitrate + NADP+ <=> Oxalosuccinate + NADPH + H+ (R01899, EC 1.1.1.42). Catalysed by isocitrate dehydrogenase: AFL94_03110. Then: Oxalosuccinate <=> 2-Oxoglutarate + CO2 (R00268, EC 1.1.1.42). Catalysed by isocitrate dehydrogenase: AFL94_03110. Alternatively: Isocitrate + NADP+ <=> 2-Oxoglutarate + CO2 + NADPH + H+ (R00267, EC 1.1.1.42). Catalysed by isocitrate dehydrogenase: AFL94_03110.

## Reaction sequence 12
(1) D-Fructose 6-phosphate <=> D-Glucosamine 6-phosphate. L-Glutamine + D-Fructose 6-phosphate <=> L-Glutamate + D-Glucosamine 6-phosphate (R00768, EC 2.6.1.16). Catalysed by glutamine---fructose-6-phosphate transaminase (isomerizing): AFL94_11890.
(2) D-Glucosamine 6-phosphate <=> alpha-D-Glucosamine 1-phosphate. alpha-D-Glucosamine 1-phosphate <=> D-Glucosamine 6-phosphate (R02060, EC 5.4.2.10). Catalysed by phosphoglucosamine mutase: AFL94_11930.
(3) alpha-D-Glucosamine 1-phosphate <=> N-Acetyl-alpha-D-glucosamine 1-phosphate. Acetyl-CoA + alpha-D-Glucosamine 1-phosphate <=> CoA + N-Acetyl-alpha-D-glucosamine 1-phosphate (R05332, EC 2.3.1.157). Catalysed by bifunctional UDP-N-acetylglucosamine pyrophosphorylase / glucosamine-1-phosphate N-acetyltransferase: glmU (AFL94_03800).
(4) N-Acetyl-alpha-D-glucosamine 1-phosphate <=> UDP-N-acetyl-alpha-D-glucosamine. UTP + N-Acetyl-alpha-D-glucosamine 1-phosphate <=> Diphosphate + UDP-N-acetyl-alpha-D-glucosamine (R00416, EC 2.7.7.23). Catalysed by bifunctional UDP-N-acetylglucosamine pyrophosphorylase / glucosamine-1-phosphate N-acetyltransferase: glmU.
(5) UDP-N-acetyl-alpha-D-glucosamine <=> UDP-N-acetyl-3-(1-carboxyvinyl)-D-glucosamine. Phosphoenolpyruvate + UDP-N-acetyl-alpha-D-glucosamine <=> UDP-N-acetyl-3-(1-carboxyvinyl)-D-glucosamine + Orthophosphate (R00660, EC 2.5.1.7). Catalysed by UDP-N-acetylglucosamine 1-carboxyvinyltransferase: AFL94_07285.
(6) UDP-N-acetyl-3-(1-carboxyvinyl)-D-glucosamine <=> UDP-N-acetylmuramate. UDP-N-acetylmuramate + NAD+ <=> UDP-N-acetyl-3-(1-carboxyvinyl)-D-glucosamine + NADH + H+ (R03191, EC 1.3.1.98). Catalysed by UDP-N-acetylmuramate dehydrogenase: AFL94_12295. Alternatively: UDP-N-acetylmuramate + NADP+ <=> UDP-N-acetyl-3-(1-carboxyvinyl)-D-glucosamine + NADPH + H+ (R03192, EC 1.3.1.98). Catalysed by UDP-N-acetylmuramate dehydrogenase: AFL94_12295.

## Reaction sequence 13 (genes listed for only part of it)
(1) Oxaloacetate + Propanoyl-CoA <=> 2-Methylcitrate. 2-Methylcitrate + CoA <=> Propanoyl-CoA + Oxaloacetate + H2O (R00931, EC 2.3.3.5). Catalysed by 2-methylcitrate synthase: AFL94_05535.
(2) 2-Methylcitrate <=> 2-Methyl-trans-aconitate. Reaction R11263.
(3) 2-Methyl-trans-aconitate <=> (Z)-But-2-ene-1,2,3-tricarboxylate. Reaction R11264.
- Alternative to steps 2-3: 2-Methylcitrate <=> (Z)-But-2-ene-1,2,3-tricarboxylate. 2-Methylcitrate <=> (Z)-But-2-ene-1,2,3-tricarboxylate + H2O (R04424, EC 4.2.1.79). Catalysed by 2-methylcitrate dehydratase: AFL94_05545.
(4) (Z)-But-2-ene-1,2,3-tricarboxylate <=> (2S,3R)-3-Hydroxybutane-1,2,3-tricarboxylate. (2S,3R)-3-Hydroxybutane-1,2,3-tricarboxylate <=> (Z)-But-2-ene-1,2,3-tricarboxylate + H2O (R04425, EC 4.2.1.99). Catalysed by aconitate hydratase A / 2-methylisocitrate dehydratase: acnA.
(5) (2S,3R)-3-Hydroxybutane-1,2,3-tricarboxylate <=> Succinate. (2S,3R)-3-Hydroxybutane-1,2,3-tricarboxylate <=> Pyruvate + Succinate (R00409, EC 4.1.3.30). Catalysed by isocitrate/methylisocitrate lyase: AFL94_01655; methylisocitrate lyase: AFL94_05540.
(6) Succinate <=> Fumarate. Quinone + Succinate <=> Hydroquinone + Fumarate (R02164, EC 1.3.5.1). Catalysed by succinate dehydrogenase flavoprotein subunit: AFL94_03415, AFL94_09420; succinate dehydrogenase iron-sulfur subunit: AFL94_03410.
(7) Fumarate <=> (S)-Malate. (S)-Malate <=> Fumarate + H2O (R01082, EC 4.2.1.2). Catalysed by fumarate hydratase, class I: AFL94_13135; fumarate hydratase, class II: aspA (AFL94_03625).
(8) (S)-Malate <=> Oxaloacetate. (S)-Malate + Quinone <=> Oxaloacetate + Hydroquinone (R00361, EC 1.1.5.4). Catalysed by malate dehydrogenase (quinone): AFL94_06795.

## Reaction sequence 14 (genes listed for only part of it)
(1) Phosphoenolpyruvate + D-Erythrose 4-phosphate <=> 2-Dehydro-3-deoxy-D-arabino-heptonate 7-phosphate. Phosphoenolpyruvate + D-Erythrose 4-phosphate + H2O <=> 2-Dehydro-3-deoxy-D-arabino-heptonate 7-phosphate + Orthophosphate (R01826, EC 2.5.1.54). Catalysed by 3-deoxy-7-phosphoheptulonate synthase: AFL94_05705.
(2) 2-Dehydro-3-deoxy-D-arabino-heptonate 7-phosphate <=> 3-Dehydroquinate. 2-Dehydro-3-deoxy-D-arabino-heptonate 7-phosphate <=> 3-Dehydroquinate + Orthophosphate (R03083, EC 4.2.3.4). Catalysed by 3-dehydroquinate synthase: AFL94_08660.
(3) 3-Dehydroquinate <=> 3-Dehydroshikimate. 3-Dehydroquinate <=> 3-Dehydroshikimate + H2O (R03084, EC 4.2.1.10). Catalysed by 3-dehydroquinate dehydratase II: AFL94_12855.
(4) 3-Dehydroshikimate <=> Shikimate. Reaction R02413.
(5) Shikimate <=> Shikimate 3-phosphate. ATP + Shikimate <=> ADP + Shikimate 3-phosphate (R02412, EC 2.7.1.71). Catalysed by shikimate kinase: AFL94_08665.
(6) Shikimate 3-phosphate <=> 5-O-(1-Carboxyvinyl)-3-phosphoshikimate. Phosphoenolpyruvate + Shikimate 3-phosphate <=> Orthophosphate + 5-O-(1-Carboxyvinyl)-3-phosphoshikimate (R03460, EC 2.5.1.19). Catalysed by 3-phosphoshikimate 1-carboxyvinyltransferase: AFL94_05825.
(7) 5-O-(1-Carboxyvinyl)-3-phosphoshikimate <=> Chorismate. 5-O-(1-Carboxyvinyl)-3-phosphoshikimate <=> Chorismate + Orthophosphate (R01714, EC 4.2.3.5). Catalysed by chorismate synthase: AFL94_08670.

## Reaction sequence 15
(1) L-Glutamate <=> N-Acetyl-L-glutamate. Acetyl-CoA + L-Glutamate <=> CoA + N-Acetyl-L-glutamate (R00259, EC 2.3.1.1). Catalysed by amino-acid N-acetyltransferase: AFL94_00530; glutamate N-acetyltransferase / amino-acid N-acetyltransferase: AFL94_05400.
(2) N-Acetyl-L-glutamate <=> N-Acetyl-L-glutamate 5-phosphate. ATP + N-Acetyl-L-glutamate <=> ADP + N-Acetyl-L-glutamate 5-phosphate (R02649, EC 2.7.2.8). Catalysed by acetylglutamate kinase: AFL94_05405.
(3) N-Acetyl-L-glutamate 5-phosphate <=> N-Acetyl-L-glutamate 5-semialdehyde. N-Acetyl-L-glutamate 5-semialdehyde + Orthophosphate + NADP+ <=> N-Acetyl-L-glutamate 5-phosphate + NADPH + H+ (R03443, EC 1.2.1.38). Catalysed by N-acetyl-gamma-glutamyl-phosphate reductase: AFL94_05395.
(4) N-Acetyl-L-glutamate 5-semialdehyde <=> N-Acetylornithine. N-Acetylornithine + 2-Oxoglutarate <=> N-Acetyl-L-glutamate 5-semialdehyde + L-Glutamate (R02283, EC 2.6.1.11). Catalysed by acetylornithine/N-succinyldiaminopimelate aminotransferase: argD.
(5) N-Acetylornithine <=> L-Ornithine. N-Acetylornithine + H2O <=> Acetate + L-Ornithine (R00669, EC 3.5.1.16). Catalysed by acetylornithine deacetylase: AFL94_04770. Alternatively: N-Acetylornithine + L-Glutamate <=> L-Ornithine + N-Acetyl-L-glutamate (R02282, EC 2.3.1.35). Catalysed by glutamate N-acetyltransferase / amino-acid N-acetyltransferase: AFL94_05400.

## Reaction sequence 16
(1) 2-Oxoglutarate + Enzyme N6-(lipoyl)lysine => [Dihydrolipoyllysine-residue succinyltransferase] S-succinyldihydrolipoyllysine. 2-Oxoglutarate + Thiamin diphosphate <=> 3-Carboxy-1-hydroxypropyl-ThPP + CO2 (R00621, EC 1.2.4.2). Catalysed by multifunctional 2-oxoglutarate metabolism enzyme: kgd (AFL94_05845). Then: 3-Carboxy-1-hydroxypropyl-ThPP + Enzyme N6-(lipoyl)lysine <=> [Dihydrolipoyllysine-residue succinyltransferase] S-succinyldihydrolipoyllysine + Thiamin diphosphate (R03316, EC 1.2.4.2). Catalysed by multifunctional 2-oxoglutarate metabolism enzyme: kgd. Alternatively: 2-Oxoglutarate + Enzyme N6-(lipoyl)lysine <=> [Dihydrolipoyllysine-residue succinyltransferase] S-succinyldihydrolipoyllysine + CO2 (R01700, EC 1.2.4.2). Catalysed by multifunctional 2-oxoglutarate metabolism enzyme: kgd.
(2) [Dihydrolipoyllysine-residue succinyltransferase] S-succinyldihydrolipoyllysine => Succinyl-CoA + Enzyme N6-(dihydrolipoyl)lysine. Succinyl-CoA + Enzyme N6-(dihydrolipoyl)lysine <=> CoA + [Dihydrolipoyllysine-residue succinyltransferase] S-succinyldihydrolipoyllysine (R02570, EC 2.3.1.61). Catalysed by multifunctional 2-oxoglutarate metabolism enzyme: kgd.
(3) Enzyme N6-(dihydrolipoyl)lysine <=> Enzyme N6-(lipoyl)lysine. Enzyme N6-(dihydrolipoyl)lysine + NAD+ <=> Enzyme N6-(lipoyl)lysine + NADH + H+ (R07618, EC 1.8.1.4). Catalysed by dihydrolipoyl dehydrogenase: AFL94_10740.
(4) Succinyl-CoA <=> Succinate. ATP + Succinate + CoA <=> ADP + Orthophosphate + Succinyl-CoA (R00405, EC 6.2.1.5). Catalysed by succinyl-CoA synthetase alpha subunit: AFL94_02720; succinyl-CoA synthetase beta subunit: AFL94_02715. Alternatively: Succinyl-CoA + Acetate <=> Acetyl-CoA + Succinate (R10343, EC 2.8.3.18). Catalysed by succinyl-CoA:acetate CoA-transferase: AFL94_17370.
(5) Succinate <=> Fumarate. Reaction R02164 (AFL94_03415, AFL94_09420, AFL94_03410), as in step 6 of reaction sequence 13.
(6) Fumarate <=> (S)-Malate. Reaction R01082 (AFL94_13135, aspA), as in step 7 of reaction sequence 13.
(7) (S)-Malate <=> Oxaloacetate. Reaction R00361 (AFL94_06795), as in step 8 of reaction sequence 13.

This pathway is Metabolic pathways - Arthrobacter sp. 'calajunan' LS16.
KEGG pathway arl01100
Class: Pathway map
